One subsystem of SRR9206196.asm1 (Gibbons-Lab/2021_microbiome_course_data), a genome-scale metabolic model of an organism or community that the file does not name: 70 reactions and 3 genes.
The model file names no subsystems; reactions are grouped by the subsystem or pathway that their identifiers have in BiGG, VMH, KEGG or MetaCyc, so a group may be only a fragment of its pathway.

reaction | equation | compartment | EC | gene rule | PMID
3 Hydroxyacyl ACPCoA Transacylase | (R)-3-Hydroxyoctanoyl-[acyl-carrier protein] + CoA <=> Acyl carrier protein + (R)-Hydroxyoctanoyl-CoA | cytosol | - | - | -
R hydroxy acyl CoA thioesterase  C80 | (R)-Hydroxyoctanoyl-CoA + H2O => 3 hydroxyoctanoic acid + CoA + H+ | cytosol | - | - | -
R 3 Hydroxyacid Acyl CoA Synthetase  C80 | 3 hydroxyoctanoic acid + ATP + CoA => (R)-Hydroxyoctanoyl-CoA + AMP + Diphosphate | cytosol | - | k141_324_73 or k141_85_116 | -
3R  3 Hydroxyacyl CoANADP oxidoreductase | 3-Oxooctanoyl-CoA + H+ + NADPH <=> (R)-Hydroxyoctanoyl-CoA + NADP+ | cytosol | 1.1.1.36 | k141_271_172 | -
R 3 Hydroxyacid Acyl CoA Synthetase  C40 | ATP + (R)-3-Hydroxybutanoate + CoA => (R)-3-Hydroxybutyryl-CoA + AMP + Diphosphate | cytosol | - | k141_324_73 or k141_85_116 | -
3R  3 Hydroxyacyl CoANADP oxidoreductase | 3-Oxodecanoyl-CoA + H+ + NADPH <=> (R)-Hydroxydecanoyl-CoA + NADP+ | cytosol | 1.1.1.36 | k141_271_172 | -
R hydroxy acyl CoA thioesterase  C100 | (R)-Hydroxydecanoyl-CoA + H2O => 3 hydroxydecanoic acid + CoA + H+ | cytosol | - | - | -
R 3 Hydroxyacid Acyl CoA Synthetase  C100 | 3 hydroxydecanoic acid + ATP + CoA => (R)-Hydroxydecanoyl-CoA + AMP + Diphosphate | cytosol | - | k141_324_73 or k141_85_116 | -
R  Hydroxyacyl CoANADP oxidoreductase | 3-Oxododecanoyl-CoA + H+ + NADPH <=> (R)-3-Hydroxydodecanoyl-CoA + NADP+ | cytosol | - | k141_271_172 | -
R hydroxy acyl CoA thioesterase  C120 | (R)-3-Hydroxydodecanoyl-CoA + H2O => 3 Hydroxydodecanoic acid + CoA + H+ | cytosol | - | - | -
R 3 Hydroxyacid Acyl CoA Synthetase  C120 | 3 Hydroxydodecanoic acid + ATP + CoA => (R)-3-Hydroxydodecanoyl-CoA + AMP + Diphosphate | cytosol | - | k141_324_73 or k141_85_116 | -
R  Hydroxyacyl CoANADP oxidoreductase | 3 oxo 5Z dodedecenyl CoA + H+ + NADPH <=> (R)-Hydroxydodecanoyl-5-en-CoA + NADP+ | cytosol | - | k141_271_172 | -
R hydroxy acyl CoA thioesterase  C121 | (R)-Hydroxydodecanoyl-5-en-CoA + H2O => 3 Hydroxydodecanoic 5 en acid + CoA + H+ | cytosol | - | - | -
R 3 Hydroxyacid Acyl CoA Synthetase  C121 | 3 Hydroxydodecanoic 5 en acid + ATP + CoA => (R)-Hydroxydodecanoyl-5-en-CoA + AMP + Diphosphate | cytosol | - | k141_324_73 or k141_85_116 | -
R  Hydroxyacyl CoANADP oxidoreductase | 3 oxo 6Z dodedecenyl CoA + H+ + NADPH <=> 3 hydroxy 6Z dodedecenyl CoA + NADP+ | cytosol | - | k141_271_172 | -
R hydroxy acyl CoA thioesterase  C121d6 | 3 hydroxy 6Z dodedecenyl CoA + H2O => 3 Hydroxydodecanoic 6 en acid + CoA + H+ | cytosol | - | - | -
R 3 Hydroxyacid Acyl CoA Synthetase  C121d6 | 3 Hydroxydodecanoic 6 en acid + ATP + CoA => 3 hydroxy 6Z dodedecenyl CoA + AMP + Diphosphate | cytosol | - | k141_324_73 or k141_85_116 | -
3R  3 Hydroxyacyl CoANADP oxidoreductase | 3-Oxotetradecanoyl-CoA + H+ + NADPH <=> (R)-3-hydroxytetradecanoyl-coa + NADP+ | cytosol | 1.1.1.36 | k141_271_172 | -
R hydroxy acyl CoA thioesterase  C140 | (R)-3-hydroxytetradecanoyl-coa + H2O => 3 Hydroxytetradecanoic acid + CoA + H+ | cytosol | - | - | -
R 3 Hydroxyacid Acyl CoA Synthetase  C140 | 3 Hydroxytetradecanoic acid + ATP + CoA => (R)-3-hydroxytetradecanoyl-coa + AMP + Diphosphate | cytosol | - | k141_324_73 or k141_85_116 | -
R  Hydroxyacyl CoANADP oxidoreductase | 3 oxo 5Z tetradecenyl CoA + H+ + NADPH <=> 3 hydroxy 5Z tetradecenyl CoA + NADP+ | cytosol | - | k141_271_172 | -
R hydroxy acyl CoA thioesterase  C141 | 3 hydroxy 5Z tetradecenyl CoA + H2O => 3 hydroxy 5Z tetradecenic acid + CoA + H+ | cytosol | - | - | -
R 3 Hydroxyacid Acyl CoA Synthetase  C141 | 3 hydroxy 5Z tetradecenic acid + ATP + CoA => 3 hydroxy 5Z tetradecenyl CoA + AMP + Diphosphate | cytosol | - | k141_324_73 or k141_85_116 | -
R  Hydroxyacyl CoANADP oxidoreductase | 3 oxo 7Z tetradecenyl CoA + H+ + NADPH <=> (R)-3-hydroxy-cis-myristol-7-eoyl-CoA + NADP+ | cytosol | - | k141_271_172 | -
R hydroxy acyl CoA thioesterase  C141 | (R)-3-hydroxy-cis-myristol-7-eoyl-CoA + H2O => 3 hydroxy cis myristol 7 en + CoA + H+ | cytosol | - | - | -
R 3 Hydroxyacid Acyl CoA Synthetase  C141 | 3 hydroxy cis myristol 7 en + ATP + CoA => (R)-3-hydroxy-cis-myristol-7-eoyl-CoA + AMP + Diphosphate | cytosol | - | k141_324_73 or k141_85_116 | -
R  Hydroxyacyl CoANADP oxidoreductase | 3 oxo 5Z 8Z tetradec dienyl CoA + H+ + NADPH <=> 3 hydroxy 5Z 8Z tetradecedienyl CoA + NADP+ | cytosol | - | k141_271_172 | -
R hydroxy acyl CoA thioesterase  C142 | 3 hydroxy 5Z 8Z tetradecedienyl CoA + H2O => 3 hydroxy 5Z 8Z tetradecedienic acid + CoA + H+ | cytosol | - | - | -
R 3 Hydroxyacid Acyl CoA Synthetase  C142 | 3 hydroxy 5Z 8Z tetradecedienic acid + ATP + CoA => 3 hydroxy 5Z 8Z tetradecedienyl CoA + AMP + Diphosphate | cytosol | - | k141_324_73 or k141_85_116 | -
3R  3 Hydroxyacyl CoANADP oxidoreductase | 3-Oxohexanoyl-CoA + H+ + NADPH <=> (R)-Hydroxyhexanoyl-CoA + NADP+ | cytosol | 1.1.1.36 | k141_271_172 | -
R hydroxy acyl CoA thioesterase  C60 | (R)-Hydroxyhexanoyl-CoA + H2O => 3 hydroxyhexanoic acid + CoA + H+ | cytosol | - | - | -
R 3 Hydroxyacid Acyl CoA Synthetase  C60 | 3 hydroxyhexanoic acid + ATP + CoA => (R)-Hydroxyhexanoyl-CoA + AMP + Diphosphate | cytosol | - | k141_324_73 or k141_85_116 | -
3R  3 Hydroxyacyl CoANADP oxidoreductase | 3 oxoheptanoyl CoA + H+ + NADPH <=> 3 Hydroxyheptanoyl CoA + NADP+ | cytosol | - | k141_271_172 | -
R hydroxy acyl CoA thioesterase  C70 | 3 Hydroxyheptanoyl CoA + H2O => 3 hydroxyheptanoic acid + CoA + H+ | cytosol | - | - | -
R 3 Hydroxyacid Acyl CoA Synthetase  C70 | 3 hydroxyheptanoic acid + ATP + CoA => 3 Hydroxyheptanoyl CoA + AMP + Diphosphate | cytosol | - | k141_324_73 or k141_85_116 | -
3R  3 Hydroxyacyl CoANADP oxidoreductase | 3 Oxononanoyl CoA + H+ + NADPH <=> 3 Hydroxynonanoyl CoA + NADP+ | cytosol | - | k141_271_172 | -
R hydroxy acyl CoA thioesterase  C90 | 3 Hydroxynonanoyl CoA + H2O => 3 hydroxynonanoic acid + CoA + H+ | cytosol | - | - | -
R 3 Hydroxyacid Acyl CoA Synthetase  C90 | 3 hydroxynonanoic acid + ATP + CoA => 3 Hydroxynonanoyl CoA + AMP + Diphosphate | cytosol | - | k141_324_73 or k141_85_116 | -
R  Hydroxyacyl CoANADP oxidoreductase | 3 Oxophenyldecanoyl CoA + H+ + NADPH <=> 3 Hydroxyphenyldecanoyl CoA + NADP+ | cytosol | - | k141_271_172 | -
R hydroxy phenyl acyl CoA thioesterase  Phenyl C100 | 3 Hydroxyphenyldecanoyl CoA + H2O => 3 Hydroxy 10 phenyldecanoic acid + CoA + H+ | cytosol | - | - | -
R 3 Hydroxyacid Acyl CoA Synthetase  Phenyl C100 | 3 Hydroxy 10 phenyldecanoic acid + ATP + CoA => 3 Hydroxyphenyldecanoyl CoA + AMP + Diphosphate | cytosol | - | k141_324_73 | -
R  Hydroxyacyl CoANADP oxidoreductase | 3 Oxophenylbutanoyl CoA + H+ + NADPH <=> 3 Hydroxyphenylbutanoyl CoA + NADP+ | cytosol | - | k141_271_172 | -
R hydroxy phenyl acyl CoA thioesterase  Phenyl C40 | 3 Hydroxyphenylbutanoyl CoA + H2O => 3 Hydroxyphenylbutanoic acid + CoA + H+ | cytosol | - | - | -
R 3 Hydroxyacid Acyl CoA Synthetase  Phenyl C40 | 3 Hydroxyphenylbutanoic acid + ATP + CoA => 3 Hydroxyphenylbutanoyl CoA + AMP + Diphosphate | cytosol | - | k141_324_73 | -
R  Hydroxyacyl CoANADP oxidoreductase | 3 Oxophenylpentanoyl CoA + H+ + NADPH <=> 3 Hydroxyphenylpentanoyl CoA + NADP+ | cytosol | - | k141_271_172 | -
R hydroxy phenyl acyl CoA thioesterase  Phenyl C50 | 3 Hydroxyphenylpentanoyl CoA + H2O => 3 Hydroxy 5 phenylpentanoic acic + CoA + H+ | cytosol | - | - | -
R 3 Hydroxyacid Acyl CoA Synthetase  Phenyl C50 | 3 Hydroxy 5 phenylpentanoic acic + ATP + CoA => 3 Hydroxyphenylpentanoyl CoA + AMP + Diphosphate | cytosol | - | k141_324_73 | -
R  Hydroxyacyl CoANADP oxidoreductase | 3 Oxophenylhexanoyl CoA + H+ + NADPH <=> 3 Hydroxyphenylhexanoyl CoA + NADP+ | cytosol | - | k141_271_172 | -
R hydroxy phenyl acyl CoA thioesterase  Phenyl C60 | 3 Hydroxyphenylhexanoyl CoA + H2O => 3 Hydroxy 6 phenylhexanoic acid + CoA + H+ | cytosol | - | - | -
R 3 Hydroxyacid Acyl CoA Synthetase  Phenyl C60 | 3 Hydroxy 6 phenylhexanoic acid + ATP + CoA => 3 Hydroxyphenylhexanoyl CoA + AMP + Diphosphate | cytosol | - | k141_324_73 | -
R  Hydroxyacyl CoANADP oxidoreductase | 3 Oxophenylheptanoyl CoA + H+ + NADPH <=> 3 Hydroxyphenylheptanoyl CoA + NADP+ | cytosol | - | k141_271_172 | -
R hydroxy phenyl acyl CoA thioesterase  Phenyl C70 | 3 Hydroxyphenylheptanoyl CoA + H2O => 3 Hydroxy 7 phenylheptanoic acid + CoA + H+ | cytosol | - | - | -
R 3 Hydroxyacid Acyl CoA Synthetase  Phenyl C70 | 3 Hydroxy 7 phenylheptanoic acid + ATP + CoA => 3 Hydroxyphenylheptanoyl CoA + AMP + Diphosphate | cytosol | - | k141_324_73 | -
R  Hydroxyacyl CoANADP oxidoreductase | 3 Oxophenyloctanoyl CoA + H+ + NADPH <=> 3 Hydroxyphenyloctanoyl CoA + NADP+ | cytosol | - | k141_271_172 | -
R hydroxy phenyl acyl CoA thioesterase  Phenyl C80 | 3 Hydroxyphenyloctanoyl CoA + H2O => 3 Hydroxy 8 phenyloctanoic acid + CoA + H+ | cytosol | - | - | -
R 3 Hydroxyacid Acyl CoA Synthetase  Phenyl C80 | 3 Hydroxy 8 phenyloctanoic acid + ATP + CoA => 3 Hydroxyphenyloctanoyl CoA + AMP + Diphosphate | cytosol | - | k141_324_73 | -
R  Hydroxyacyl CoANADP oxidoreductase | 3 Oxophenylnonanoyl CoA + H+ + NADPH <=> 3 Hydroxyphenylnonanoyl CoA + NADP+ | cytosol | - | k141_271_172 | -
R hydroxy phenyl acyl CoA thioesterase  Phenyl C90 | 3 Hydroxyphenylnonanoyl CoA + H2O => 3 Hydroxy 9 phenylnonanoic acid + CoA + H+ | cytosol | - | - | -
R 3 Hydroxyacid Acyl CoA Synthetase  Phenyl C90 | 3 Hydroxy 9 phenylnonanoic acid + ATP + CoA => 3 Hydroxyphenylnonanoyl CoA + AMP + Diphosphate | cytosol | - | k141_324_73 | -
R  Hydroxyacyl CoANADP oxidoreductase | 3 Oxo 6 acetylthiohexanoyl CoA + H+ + NADPH <=> 3 Hydroxy 6 acetylthiohexanoyl CoA + NADP+ | cytosol | - | k141_271_172 | -
R hydroxy acetylthio acyl CoA thioesterase  Acetylthio C60 | 3 Hydroxy 6 acetylthiohexanoyl CoA + H2O => 3 Hydroxy 6acetylthiohexanoic acid + CoA + H+ | cytosol | - | - | -
R 3 Hydroxyacid Acyl CoA Synthetase  Acetylthio C60 | 3 Hydroxy 6acetylthiohexanoic acid + ATP + CoA => 3 Hydroxy 6 acetylthiohexanoyl CoA + AMP + Diphosphate | cytosol | - | k141_324_73 | -
R 3 Hydroxyacid Acyl CoA Synthetase  C101 | 3 Hydroxy 4Z decenic acid + ATP + CoA => 3 Hydroxy 4Z decenoyl CoA + AMP + Diphosphate | cytosol | - | k141_324_73 or k141_85_116 | -
R hydroxy phenyl acyl CoA thioesterase  C101 | 3 Hydroxy 4Z decenoyl CoA + H2O => 3 Hydroxy 4Z decenic acid + CoA + H+ | cytosol | - | - | -
R 3 Hydroxyacid Acyl CoA Synthetase  C160 | 3 Hydroxyhexadecanoic acid + ATP + CoA => 3 Hydroxyhexadecanoyl CoA + AMP + Diphosphate | cytosol | - | k141_324_73 or k141_85_116 | -
R hydroxy acyl CoA thioesterase  C160 | 3 Hydroxyhexadecanoyl CoA + H2O => 3 Hydroxyhexadecanoic acid + CoA + H+ | cytosol | - | - | -
R 3 Hydroxyacid Acyl CoA Synthetase  C50 | 3 Hydroxypentanoic acid + ATP + CoA => 3 Hydroxpypentoyl CoA + AMP + Diphosphate | cytosol | - | k141_324_73 or k141_85_116 | -
R hydroxy acyl CoA thioesterase  C50 | 3 Hydroxpypentoyl CoA + H2O => 3 Hydroxypentanoic acid + CoA + H+ | cytosol | - | - | -
R 3 Hydroxyacid Acyl CoA Synthetase  Acetylthio C40 | 3 Hydroxy 4 acetylthiobutanoic acid + ATP + CoA => 3 Hydroxy 4 acetylthiobutanyl CoA + AMP + Diphosphate | cytosol | - | k141_324_73 | -
R hydroxy acetylthio acyl CoA thioesterase  Acetylthio C40 | 3 Hydroxy 4 acetylthiobutanyl CoA + H2O => 3 Hydroxy 4 acetylthiobutanoic acid + CoA + H+ | cytosol | - | - | -

Genes: k141_324_73, k141_85_116, k141_271_172

Subsystem: PHAs Metabolism